# Exopolysaccharide biosynthesis - Bacillus thuringiensis HD-771
KEGG pathway bti00543
Organism: Bacillus thuringiensis HD-771 (Prokaryotes > Bacteria > Bacilli > Bacillus)
The steps and any description are KEGG's general ones. This genome's genes are matched to them by orthology.
Class: Metabolism > Glycan biosynthesis and metabolism

Extracellular polysaccharides or exopolysaccharides (EPS) are diverse macromolecules synthesized by microorganisms and secreted into the surrounding environment. Major parts of biofilms for bacterial communities are formed by exopolysaccharides, such as colonic acid, alginate, Psl polysaccharide, poly-N-acetyl-glucosamine and vibrio polysaccharide. Other examples of EPSs include amylovoran and stewartan in plant-pathogenic bacteria, as well as industrially used xanthan.

Genes
- BTG_20465: serine O-acetyltransferase [K00640; EC 2.3.1.30]
- BTG_22390: glycoside hydrolase family protein [K02851; EC 2.7.8.33, 2.7.8.35]
